AGORA2 Streptococcus pneumoniae PCS70012: Aminosugar metabolism
Organism: Streptococcus pneumoniae PCS70012
13 reactions and 18 genes.

reaction | equation | compartment | EC | gene rule | PMID
N-Acetylneuraminate lyase | N-acetylneuraminate -> N-acetyl-D-mannosamine + Pyruvate | cytosol | 4.1.3.3 | PCS70012_RS06000 or PCS70012_RS04360 | -
N-Acetyl-D-Mannosamine Kinase | N-acetyl-D-mannosamine + ATP -> N-acetyl-D-mannosamine 6-phosphate(2-) + ADP + H+ | cytosol | 2.7.1.60 | PCS70012_RS13620 or PCS70012_RS06005 or PCS70012_RS04365 | -
N-acetylmannosamine 6-phosphate epimerase | N-acetyl-D-mannosamine 6-phosphate(2-) <-> N-acetyl-D-glucosamine 6-phosphate(2-) | cytosol | 5.1.3.9 | PCS70012_RS05950 or PCS70012_RS04315 | -
N-Acetylglucosamine-6-Phosphate Deacetylase | N-acetyl-D-glucosamine 6-phosphate(2-) + H2O -> Acetate + D-Glucosamine 6-phosphate | cytosol | 3.5.1.25 | PCS70012_RS12925 | -
Glucosamine-6-Phosphate Deaminase | D-Glucosamine 6-phosphate + H2O -> D-Fructose 6-phosphate + Ammonium | cytosol | 3.5.99.6 | PCS70012_RS05590 | -
Glutamine-Fructose-6-Phosphate Transaminase | D-Fructose 6-phosphate + L-glutamine -> D-Glucosamine 6-phosphate + L-glutamate | cytosol | 2.6.1.16 | 1159085.3.1553.peg | -
Hexosaminidase | N,N-diacetylchitobiose + H2O <-> 2 N-acetyl-D-glucosamine | cytosol | 3.2.1.52 | PCS70012_RS11675 | -
CMP Sialic Acid Synthase | N-acetylneuraminate + CTP -> CMP-N-acetyl-beta-neuraminate(2-) + Diphosphate | cytosol | 2.7.7.43 | PCS70012_RS05435 | -
UDP-N-Acetylglucosamine Diphosphorylase | N-Acetyl-D-glucosamine 1-phosphate + H+ + UTP -> Diphosphate + UDP-N-acetyl-alpha-D-glucosamine(2-) | cytosol | 2.7.7.23 | 1159085.3.861_5_4.peg | -
UDP-N-acetylglucosamine 2-epimerase | UDP-N-acetyl-alpha-D-glucosamine(2-) <-> UDP-N-acetyl-D-mannosamine | cytosol | 5.1.3.14 | - | -
beta-1,4-N-acetylmannosaminyltransferase | UDP-N-acetyl-D-mannosamine + Undecaprenyl diphospho N-acetyl-glucosamine <-> N-Acetyl-beta-D-mannosaminyl-1,4-N-acetyl-D- glucosaminyldiphosphoundecaprenol + H+ + UDP | cytosol | 2.4.1.187 | - | -
UDP-N-Acetylglucosamine 4-Epimerase | UDP-N-acetyl-alpha-D-glucosamine(2-) <-> UDP-N-acetyl-D-galactosamine(2-) | cytosol | 5.1.3.7 | PCS70012_RS07080 or PCS70012_RS04685 or PCS70012_RS03485 | -
UDP-N-acetylglucosamine 1-carboxyvinyltransferase (EC 2.5.1.7) | Phosphoenolpyruvate + UDP-N-acetyl-alpha-D-glucosamine(2-) <-> phosphate + UDP-N-acetyl-3-O-(1-carboxyvinyl)-D-glucosamine | cytosol | 2.5.1.7 | PCS70012_RS06980 or PCS70012_RS12405 | -